One subsystem of 28116.0 (lanl/friendlyNets), a genome-scale metabolic model of Bacteroides ovatus: 16 reactions and 14 genes.
The model file names no subsystems; reactions are grouped by the subsystem or pathway that their identifiers have in BiGG, VMH, KEGG or MetaCyc, so a group may be only a fragment of its pathway.

1. ATP:D-mannose 6-phosphotransferase, EC 2.7.1.1, 2.7.1.7
   D-Mannose + ATP -> D-mannose-6-phosphate + ADP + H+  (cytosol)
   Genes: QRQ58563.1

2. D-Mannose 6-phosphate 1,6-phosphomutase, EC 5.4.2.8
   D-mannose-6-phosphate <-> D-Mannose1-phosphate  (cytosol)
   Genes: QRQ55519.1

3. GTP:alpha-D-mannose-1-phosphate guanylyltransferase, EC 2.7.7.13
   D-Mannose1-phosphate + GTP -> PPi + GDP-mannose  (cytosol)
   Genes: QRQ57421.1 or QRQ58911.1

4. GDP-mannose 4,6-hydro-lyase (GDP-4-dehydro-6-deoxy-D-mannose-forming), EC 4.2.1.47
   GDP-mannose -> H2O + GDP-4-dehydro-D-rhamnose  (cytosol)
   Genes: QRQ56664.1

5. GDP-L-fucose:NADP+ 4-oxidoreductase (3,5-epimerizing), EC 1.1.1.271
   GDP-L-fucose + NADP <-> NADPH + H+ + GDP-4-dehydro-D-rhamnose  (cytosol)
   Genes: QRQ56663.1

6. GDP:D-mannose-1-phosphate guanylyltransferase, EC 2.7.7.22
   GDP + D-Mannose1-phosphate -> Phosphate + GDP-mannose  (cytosol)
   Genes: QRQ57421.1 or QRQ58911.1

7. D-Fructose 1-phosphate D-glyceraldehyde-3-phosphate-lyase, EC 4.1.2.13
   D-fructose-1-phosphate <-> D-Glyceraldehyde + Glycerone-phosphate  (cytosol)
   Genes: QRQ57973.1

8. L-Fuculose-1-phosphate lactaldehyde-lyase, EC 4.1.2.17
   L-Fuculose1-phosphate <-> L-Lactaldehyde + Glycerone-phosphate  (cytosol)
   Genes: QRQ57529.1

9. L-Rhamnulose-1-phosphate lactaldehyde-lyase, EC 4.1.2.19
   L-Rhamnulose 1-phosphate <-> Glycerone-phosphate + L-Lactaldehyde  (cytosol)
   Genes: QRQ55327.1

10. L-fucose aldose-ketose-isomerase, EC 5.3.1.25, 5.3.1.3
   L-Fucose <-> L-Fuculose  (cytosol)
   Genes: QRQ57528.1

11. ATP:L-fuculose 1-phosphotransferase, EC 2.7.1.51
   L-Fuculose + ATP -> L-Fuculose1-phosphate + ADP + H+  (cytosol)
   Genes: QRQ57530.1

12. D-Mannitol:NAD+ 2-oxidoreductase, EC 1.1.1.11, 1.1.1.124, 1.1.1.138
   D-Mannitol + NAD <-> NADH + H+ + D-Fructose  (cytosol)
   Genes: QRQ58434.1

13. L-Rhamnose ketol-isomerase, EC 5.3.1.14
   L-Rhamnose <-> L-Rhamnulose  (cytosol)
   Genes: QRQ55325.1

14. ATP:L-rhamnulose 1-phosphotransferase, EC 2.7.1.5
   L-Rhamnulose + ATP -> L-Rhamnulose 1-phosphate + ADP + H+  (cytosol)
   Genes: QRQ55324.1

15. L-Rhamnose ketol-isomerase, EC 5.3.1.14
   beta-L-Rhamnose <-> L-Rhamnulose  (cytosol)
   Genes: QRQ55325.1

16. L-Rhamnose ketol-isomerase, EC 5.3.1.14
   alpha-L-Rhamnose <-> L-Rhamnulose  (cytosol)
   Genes: QRQ55325.1

Subsystem: Fructose and mannose metabolism